KB1 (AGStecher/OMM12-Resource): acrylonitrile degradation I
Organism: Enterococcus faecalis
7 reactions and 1 gene.

- H2O + Acetamide -> NH3 + Acetate in the cytosol. Acetamide amidohydrolase (EC 3.5.1.4), encoded by QQR11473_1.
- H2O + H+ + 2-Phenylacetamide -> NH3 + PACT in the cytosol. 2-phenylacetamide amidohydrolase (EC 3.5.1.4), encoded by QQR11473_1.
- H2O + Indole-3-acetamide -> NH3 + Indoleacetate in the cytosol. Indole-3-acetamide amidohydrolase (EC 3.5.1.4), encoded by QQR11473_1.
- H2O + 4-Guanidinobutanamide -> NH3 + 4-Guanidinobutanoate in the cytosol. 4-Guanidinobutanamide amidohydrolase (EC 3.5.1.4), encoded by QQR11473_1.
- H2O + Acrylamide -> NH3 + Acrylate in the cytosol. AMID5 (EC 3.5.1.4), encoded by QQR11473_1.
- H2O + Benzamide -> NH3 + Benzoate in the cytosol. Acylamide aminohydrolase (EC 3.5.1.4), encoded by QQR11473_1.
- H2O + Monocarboxylic acid amide -> NH3 + Carboxylic acid in the cytosol. Monocarboxylic acid amide amidohydrolase (EC 3.5.1.4), encoded by QQR11473_1.